One subsystem of bin_134 (David-Lee86/min-com-choc), a genome-scale metabolic model of an organism or community that the file does not name: 8 reactions and 6 genes.

1. Lanosterol,NADPH:oxygen oxidoreductase (14-methyl cleaving)
   lanosterol + 3 dioxygen + 3 a reduced [NADPH-hemoprotein reductase] => 4,4-dimethyl-5-α-cholesta-8,14,24-trien-3-β-ol + formate + 3 an oxidized [NADPH-hemoprotein reductase] + 4 H2O + H+  (cytosol)

2. 14-demethyllanosterol Δ14 reductase
   4,4-dimethyl-5-α-cholesta-8,14,24-trien-3-β-ol + NADPH + H+ => 14-demethyllanosterol + NADP+  (cytosol)

3. RXN-13712
   14-demethyllanosterol + 3 dioxygen + 6 a ferrocytochrome b5 + 5 H+ => 4α-carboxy-4β-methyl-5α-cholesta-8,24-dien-3β-ol + 6 a ferricytochrome b5 + 4 H2O  (cytosol)

4. rxn07325
   4α-carboxy-4β-methyl-5α-cholesta-8,24-dien-3β-ol + NAD(P)+ => 3-dehydro-4-methylzymosterol + NAD(P)H + CO2  (cytosol)
   Genes: (bin_134_contig296_3132_3572_-) or (bin_134_contig296_2881_3084_-) or (bin_134_contig296_3613_3867_-)

5. 4alpha-methylzymosterol:NADP+ 3-oxidoreductase
   H+ + 3-dehydro-4-methylzymosterol + NADPH => 4α-methyl-zymosterol + NADP+  (cytosol)
   Genes: (bin_134_contig416_703_927_+) or (bin_134_contig416_1020_1157_+) or (bin_134_contig416_1338_1535_+)

6. 4-methylsterol monooxygenase
   4α-methyl-zymosterol + 3 dioxygen + 6 a ferrocytochrome b5 + 5 H+ => 4α-carboxy-5α-cholesta-8,24-dien-3β-ol + 6 a ferricytochrome b5 + 4 H2O  (cytosol)

7. RXN66-318
   4α-carboxy-5α-cholesta-8,24-dien-3β-ol + NAD(P)+ => zymosterone + NAD(P)H + CO2  (cytosol)
   Genes: (bin_134_contig296_3132_3572_-) or (bin_134_contig296_2881_3084_-) or (bin_134_contig296_3613_3867_-)

8. zymosterol 3-dehydrogenase
   H+ + zymosterone + NADPH => zymosterol + NADP+  (cytosol)
   Genes: (bin_134_contig416_703_927_+) or (bin_134_contig416_1020_1157_+) or (bin_134_contig416_1338_1535_+)

Genes: bin_134_contig416_703_927_+, bin_134_contig416_1020_1157_+, bin_134_contig416_1338_1535_+, bin_134_contig296_3132_3572_-, bin_134_contig296_2881_3084_-, bin_134_contig296_3613_3867_-

Subsystem: zymosterol biosynthesis